# Cardiolipin Biosynthesis CL(18:0/18:0/22:1(13Z)/22:1(13Z)) (SMP0099108, PW100131)

Organism: Drosophila melanogaster
Category: Metabolite Pathway / Metabolic

## Description
Cardiolipin (CL) is an important component of the inner mitochondrial membrane where it constitutes about 20% of the total lipid composition. It is essential for the optimal function of numerous enzymes that are involved in mitochondrial energy metabolism (Wikipedia). Cardiolipin biosynthesis occurs mainly in the mitochondria, but there also exists an alternative synthesis route for CDP-diacylglycerol that takes place in the endoplasmic reticulum. This second route may supplement this pathway. All membrane-localized enzymes are coloured dark green in the image. First, dihydroxyacetone phosphate (or glycerone phosphate) from glycolysis is used by the cytosolic enzyme glycerol-3-phosphate dehydrogenase [NAD(+)] to synthesize sn-glycerol 3-phosphate. Second, the mitochondrial outer membrane enzyme glycerol-3-phosphate acyltransferase esterifies an acyl-group to the sn-1 position of sn-glycerol 3-phosphate to form 1-acyl-sn-glycerol 3-phosphate (lysophosphatidic acid or LPA). Third, the enzyme 1-acyl-sn-glycerol-3-phosphate acyltransferase converts LPA into phosphatidic acid (PA or 1,2-diacyl-sn-glycerol 3-phosphate) by esterifying an acyl-group to the sn-2 position of the glycerol backbone. PA is then transferred to the inner mitochondrial membrane to continue cardiolipin synthesis. Fourth, magnesium-dependent phosphatidate cytidylyltransferase catalyzes the conversion of PA into CDP-diacylglycerol. Fifth, CDP-diacylglycerol--glycerol-3-phosphate 3-phosphatidyltransferase synthesizes phosphatidylglycerophosphate (PGP). Sixth, phosphatidylglycerophosphatase and protein-tyrosine phosphatase dephosphorylates PGP to form phosphatidylglycerol (PG). Last, cardiolipin synthase catalyzes the synthesis of cardiolipin by transferring a phosphatidyl group from a second CDP-diacylglycerol to PG. It requires a divalent metal cation cofactor.

## Proteins
Phosphatidate cytidylyltransferase (CdsA-RA, B6IDT4); BcDNA.GH07066 (mino, Q9Y137); 1-acyl-sn-glycerol-3-phosphate acyltransferase (Agpat1, Q9VYJ4); Glycerol-3-phosphate dehydrogenase [NAD(+)], cytoplasmic (Gpdh, Q9VML0); CDP-diacylglycerol--glycerol-3-phosphate 3-phosphatidyltransferase (PL D, Q9VE36); Phosphatidylglycerophosphatase and protein-tyrosine phosphatase 1 (PTPMT1, Q9VCI6); Probable cardiolipin synthase (CMP-forming) (CLS, Q9VBN4)

## Metabolites
CDP-DG(18:0/18:0); CDP-DG(22:1(13Z)/22:1(13Z)); CL(18:0/18:0/22:1(13Z)/22:1(13Z)); Coenzyme A; Cytidine monophosphate; Cytidine triphosphate; Dihydroxyacetone phosphate; Glycerol 3-phosphate; Hydrogen Ion; LPA(18:0/0:0); NAD; NADH; PA(18:0/18:0); PG(18:0/18:0); PGP(18:0/18:0); Phosphate; Pyrophosphate; Stearoyl-CoA; Water

## Reactions
1. NADH + Dihydroxyacetone phosphate + Hydrogen Ion => NAD + Glycerol 3-phosphate; catalyst: Glycerol-3-phosphate dehydrogenase [NAD(+)], cytoplasmic (Gpdh)
2. Stearoyl-CoA + Glycerol 3-phosphate => Coenzyme A + LPA(18:0/0:0); catalyst: BcDNA.GH07066 (mino)
3. Stearoyl-CoA + LPA(18:0/0:0) => Coenzyme A + PA(18:0/18:0); catalyst: 1-acyl-sn-glycerol-3-phosphate acyltransferase (Agpat1)
4. Transport: PA(18:0/18:0) [Mitochondrial Outer Membrane] => PA(18:0/18:0) [Mitochondrial Inner Membrane]
5. Cytidine triphosphate + PA(18:0/18:0) => Pyrophosphate + CDP-DG(18:0/18:0); catalyst: Phosphatidate cytidylyltransferase (CdsA-RA); EC 2.7.7.41
6. CDP-DG(18:0/18:0) + Glycerol 3-phosphate => Cytidine monophosphate + PGP(18:0/18:0); catalyst: CDP-diacylglycerol--glycerol-3-phosphate 3-phosphatidyltransferase (PL D); EC 2.7.8.5
7. Water + PGP(18:0/18:0) => PG(18:0/18:0) + Phosphate; catalyst: Phosphatidylglycerophosphatase and protein-tyrosine phosphatase 1 (PTPMT1)
8. PG(18:0/18:0) + CDP-DG(22:1(13Z)/22:1(13Z)) => Cytidine monophosphate + CL(18:0/18:0/22:1(13Z)/22:1(13Z)); catalyst: Probable cardiolipin synthase (CMP-forming) (CLS)

## Linked pathways
Glycolysis via Dihydroxyacetone phosphate

## References
PMID 21676256, PMID 22409430, PMID 21985965, PMID 10731132, PMID 12537568, PMID 12537572